One subsystem of Path2Models BMID000000140350, a genome-scale metabolic model of Clavibacter michiganensis subsp. michiganensis (strain NCPPB 382): 16 reactions and 16 genes.
The model assigns no subsystems; reactions are grouped by the KEGG pathway of their KEGG reaction, so a group may be only a fragment of its pathway. Arrows are two-way because the pipeline did not curate directions.

reaction | equation | compartment | EC | gene rule | PMID
D-fructose-1,6-bisphosphate D-glyceraldehyde-3-phosphate-lyase (glycerone-phosphate-forming) | D-fructofuranose 1,6-bisphosphate(4-) ⇌ D-glyceraldehyde 3-phosphate + glycerone phosphate | intracellular | 4.1.2.13 | CMM_2226 | -
D-glyceraldehyde-3-phosphate:NAD+ oxidoreductase (phosphorylating) | H(+) + NADH(2-) + 3-phosphonato-D-glyceroyl phosphate(4-) ⇌ D-glyceraldehyde 3-phosphate + NAD(+) + phosphate | intracellular | 1.2.1.12, 1.2.1.13, 1.2.1.59 | CMM_1744 | -
D-glyceraldehyde-3-phosphate aldose-ketose-isomerase | glycerone phosphate ⇌ D-glyceraldehyde 3-phosphate | intracellular | 5.3.1.1 | CMM_0786 or CMM_1742 | -
Sedoheptulose-7-phosphate:D-glyceraldehyde-3-phosphate glycolaldehyde transferase | sedoheptulose 7-phosphate(2-) + D-glyceraldehyde 3-phosphate ⇌ D-xylulose 5-phosphate(2-) + D-ribose 5-phosphate | intracellular | 2.2.1.1 | CMM_1734 | -
D-ribose-5-phosphate aldose-ketose-isomerase | D-ribulose 5-phosphate(2-) ⇌ D-ribose 5-phosphate | intracellular | 5.3.1.20, 5.3.1.6 | CMM_0787 or CMM_1459 | -
D-Ribulose-5-phosphate 3-epimerase | D-xylulose 5-phosphate(2-) ⇌ D-ribulose 5-phosphate(2-) | intracellular | 5.1.3.1 | CMM_1773 | -
D-Fructose 6-phosphate:D-glyceraldehyde-3-phosphate glycolaldehyde transferase | D-xylulose 5-phosphate(2-) + D-erythrose 4-phosphate(2-) ⇌ D-glyceraldehyde 3-phosphate + beta-D-fructofuranose 6-phosphate(2-) | intracellular | 2.2.1.1 | CMM_1734 | -
D-glyceraldehyde-3-phosphate:NADP+ oxidoreductase (phosphorylating) | H(+) + 3-phosphonato-D-glyceroyl phosphate(4-) + NADPH ⇌ NADP(+) + D-glyceraldehyde 3-phosphate + phosphate | intracellular | 1.2.1.13, 1.2.1.59 | CMM_1744 | -
D-Fructose-1,6-bisphosphate 1-phosphohydrolase | H2O + D-fructofuranose 1,6-bisphosphate(4-) ⇌ beta-D-fructofuranose 6-phosphate(2-) + phosphate | intracellular | 3.1.3.11 | CMM_2735 or CMM_0604 | -
D-fructose-6-phosphate D-erythrose-4-phosphate-lyase (adding phosphate; acetyl-phosphate-forming) | H2O + D-erythrose 4-phosphate(2-) + acetyl phosphate(2-) ⇌ beta-D-fructofuranose 6-phosphate(2-) + phosphate | intracellular | 4.1.2.22, 4.1.2.9 | CMM_0428 | -
Sedoheptulose 1,7-bisphosphate D-glyceraldehyde-3-phosphate-lyase | D-erythrose 4-phosphate(2-) + glycerone phosphate ⇌ sedoheptulose 1,7-bisphosphate(4-) | intracellular | 4.1.2.-, 4.1.2.13 | CMM_2226 | -
ATP:3-phospho-D-glycerate 1-phosphotransferase | 3-phosphonato-D-glyceroyl phosphate(4-) + ADP ⇌ 3-phospho-D-glycerate + ATP | intracellular | 2.7.2.3 | CMM_1743 | -
L-Alanine:2-oxoglutarate aminotransferase | pyruvate + L-glutamate ⇌ 2-oxoglutarate + L-alanine zwitterion | intracellular | 2.6.1.2 | CMM_2898 or CMM_2790 | -
L-Aspartate:2-oxoglutarate aminotransferase | oxaloacetate + L-glutamate ⇌ 2-oxoglutarate + L-aspartate(1-) | intracellular | 2.6.1.1 | CMM_2790 | -
phosphate:oxaloacetate carboxy-lyase (adding phosphate;phosphoenolpyruvate-forming) | H(+) + oxaloacetate + phosphate ⇌ CO(2) + H2O + phosphoenolpyruvate | intracellular | 4.1.1.31 | CMM_0383 or CMM_1473 | -
ATP:oxaloacetate carboxy-lyase (transphosphorylating;phosphoenolpyruvate-forming) | CO(2) + ADP + phosphoenolpyruvate ⇌ ATP + oxaloacetate | intracellular | 4.1.1.49 | CMM_0383 or CMM_1473 | -

Genes: CMM_2226, CMM_1744, CMM_0786, CMM_1742, CMM_2735, CMM_0604, CMM_1743, CMM_1734, CMM_0787, CMM_1459, CMM_1773, CMM_2790, CMM_0383, CMM_1473, CMM_2898, CMM_0428

Subsystem: Carbon fixation in photosynthetic organisms